Formation and hydrolysis of cholesterol esters in Homo sapiens
Subsystem of genericHuman2 (SysBioChalmers/LiverCellMetabolismSimulation), a genome-scale metabolic model of Homo sapiens. It holds 179 reactions and 4 genes.

1. HMR_3537
   cholesterol-ester pool → 0.0001 cholesterol-ester-10,13,16,19-docosa + 0.0001 cholesterol-ester-10,13,16-docosa + 0.0001 cholesterol-ester-10-hepta + 0.0001 cholesterol-ester-11,14,17-eico + 0.0001 cholesterol-ester-11,14-eicosa + 0.0001 cholesterol-ester-11-docose + 0.0001 cholesterol-ester-11-eico + 0.0001 cholesterol-ester-12,15,18,21-tetracosa + 0.0001 cholesterol-ester-13,16,19-doco + 0.0001 cholesterol-ester-13,16-docosa + 0.0001 cholesterol-ester-13-docose + 0.0001 cholesterol-ester-13-eicose + 0.0001 cholesterol-ester-13-octade + 0.0001 cholesterol-ester-15-tetra + 0.0041 cholesterol-ester-4,7,10,13,16,19-doco + 0.0001 cholesterol-ester-4,7,10,13,16-docosa + 0.0071 cholesterol-ester-5,8,11,14,17-eico + 0.0001 cholesterol-ester-5,8,11-eico + 0.0001 cholesterol-ester-5-tetra + 0.0001 cholesterol-ester-6,9,12,15,18,21-tetra + 0.0001 cholesterol-ester-6,9,12,15,18-tetraco + 0.0001 cholesterol-ester-6,9,12,15-octa + 0.0001 cholesterol-ester-6,9-octa + 0.0001 cholesterol-ester-7,10,13,16,19-docosa + 0.0001 cholesterol-ester-7,10,13,16-docosa + 0.0406 cholesterol-ester-7-hexa + 0.0001 cholesterol-ester-7-octade + 0.0001 cholesterol-ester-7-tetrade + 0.0001 cholesterol-ester-8,11,14,17-eico + 0.0001 cholesterol-ester-8,11-eico + 0.0001 cholesterol-ester-9,12,15,18,21-tetra + 0.0001 cholesterol-ester-9,12,15,18-tetraco + 0.0001 cholesterol-ester-9-eicose + 0.0001 cholesterol-ester-9-heptade + 0.0001 cholesterol-ester-9-octa + 0.0001 cholesterol-ester-9-tetrade + 0.0518 cholesterol-ester-arach + 0.0001 cholesterol-ester-cis-vac + 0.005 cholesterol-ester-dihomo-gamma + 0.0001 cholesterol-ester-docosa + 0.0001 cholesterol-ester-eico + 0.0001 cholesterol-ester-gamma-lin + 0.0001 cholesterol-ester-heneico + 0.0001 cholesterol-ester-hepta + 0.0001 cholesterol-ester-hexacosa + 0.0001 cholesterol-ester-hexecose + 0.0001 cholesterol-ester-laur + 0.5254 cholesterol-ester-lin + 0.0061 cholesterol-ester-linolen + 0.0081 cholesterol-ester-myrist + 0.0001 cholesterol-ester-nanode + 0.1958 cholesterol-ester-ol + 0.138 cholesterol-ester-palm + 0.0001 cholesterol-ester-palmn + 0.0001 cholesterol-ester-penta + 0.0132 cholesterol-ester-stea + 0.0001 cholesterol-ester-tetraco + 0.0001 cholesterol-ester-trico + 0.0001 cholesterol-ester-tridec  (compartment l)

2. HMR_3584, EC 3.1.1.13
   cholesterol-ester-10,13,16,19-docosa + H2O → 10,13,16,19-docosatetraenoic acid + cholesterol  (compartment l)
   Genes: LIPA or CEL Closed in the default model.

3. HMR_3596, EC 3.1.1.13
   cholesterol-ester-10,13,16-docosa + H2O → 10,13,16-docosatriynoic acid + cholesterol  (compartment l)
   Genes: LIPA or CEL Closed in the default model.

4. HMR_3549, EC 3.1.1.13
   cholesterol-ester-10-hepta + H2O → (10Z)-heptadecenoic acid + cholesterol  (compartment l)
   Genes: LIPA or CEL Closed in the default model.

5. HMR_3582, EC 3.1.1.13
   cholesterol-ester-11,14,17-eico + H2O → (11Z,14Z,17Z)-eicosatrienoic acid + cholesterol  (compartment l)
   Genes: LIPA or CEL Closed in the default model.

6. HMR_3594, EC 3.1.1.13
   cholesterol-ester-11,14-eicosa + H2O → (11Z,14Z)-eicosadienoic acid + cholesterol  (compartment l)
   Genes: LIPA or CEL Closed in the default model.

7. HMR_3568, EC 3.1.1.13
   cholesterol-ester-11-docose + H2O → cholesterol + cis-cetoleic acid  (compartment l)
   Genes: LIPA or CEL Closed in the default model.

8. HMR_3561, EC 3.1.1.13
   cholesterol-ester-11-eico + H2O → cholesterol + cis-gondoic acid  (compartment l)
   Genes: LIPA or CEL Closed in the default model.

9. HMR_3585, EC 3.1.1.13
   cholesterol-ester-12,15,18,21-tetracosa + H2O → 12,15,18,21-tetracosatetraenoic acid + cholesterol  (compartment l)
   Genes: LIPA or CEL Closed in the default model.

10. HMR_3583, EC 3.1.1.13
   cholesterol-ester-13,16,19-doco + H2O → 13,16,19-docosatrienoic acid + cholesterol  (compartment l)
   Genes: LIPA or CEL Closed in the default model.

11. HMR_3595, EC 3.1.1.13
   cholesterol-ester-13,16-docosa + H2O → (13Z,16Z)-docosadienoic acid + cholesterol  (compartment l)
   Genes: LIPA or CEL Closed in the default model.

12. HMR_3567, EC 3.1.1.13
   cholesterol-ester-13-docose + H2O → cholesterol + cis-erucic acid  (compartment l)
   Genes: LIPA or CEL Closed in the default model.

13. HMR_3560, EC 3.1.1.13
   cholesterol-ester-13-eicose + H2O → (13Z)-eicosenoic acid + cholesterol  (compartment l)
   Genes: LIPA or CEL Closed in the default model.

14. HMR_3553, EC 3.1.1.13
   cholesterol-ester-13-octade + H2O → (13Z)-octadecenoic acid + cholesterol  (compartment l)
   Genes: LIPA or CEL Closed in the default model.

15. HMR_3571, EC 3.1.1.13
   cholesterol-ester-15-tetra + H2O → cholesterol + nervonic acid  (compartment l)
   Genes: LIPA or CEL Closed in the default model.

16. HMR_3581, EC 3.1.1.13
   cholesterol-ester-4,7,10,13,16,19-doco + H2O → cholesterol + DHA  (compartment l)
   Genes: LIPA or CEL

17. HMR_3593, EC 3.1.1.13
   cholesterol-ester-4,7,10,13,16-docosa + H2O → (4Z,7Z,10Z,13Z,16Z)-DPA + cholesterol  (compartment l)
   Genes: LIPA or CEL Closed in the default model.

18. HMR_3577, EC 3.1.1.13
   cholesterol-ester-5,8,11,14,17-eico + H2O → cholesterol + EPA  (compartment l)
   Genes: LIPA or CEL

19. HMR_3564, EC 3.1.1.13
   cholesterol-ester-5,8,11-eico + H2O → cholesterol + mead acid  (compartment l)
   Genes: LIPA or CEL Closed in the default model.

20. HMR_3543, EC 3.1.1.13
   cholesterol-ester-5-tetra + H2O → cholesterol + physeteric acid  (compartment l)
   Genes: LIPA or CEL Closed in the default model.

21. HMR_3580, EC 3.1.1.13
   cholesterol-ester-6,9,12,15,18,21-tetra + H2O → (6Z,9Z,12Z,15Z,18Z,21Z)-THA + cholesterol  (compartment l)
   Genes: LIPA or CEL Closed in the default model.

22. HMR_3592, EC 3.1.1.13
   cholesterol-ester-6,9,12,15,18-tetraco + H2O → (6Z,9Z,12Z,15Z,18Z)-TPA + cholesterol  (compartment l)
   Genes: LIPA or CEL Closed in the default model.

23. HMR_3575, EC 3.1.1.13
   cholesterol-ester-6,9,12,15-octa + H2O → cholesterol + stearidonic acid  (compartment l)
   Genes: LIPA or CEL Closed in the default model.

24. HMR_3557, EC 3.1.1.13
   cholesterol-ester-6,9-octa + H2O → (6Z,9Z)-octadecadienoic acid + cholesterol  (compartment l)
   Genes: LIPA or CEL Closed in the default model.

25. HMR_3578, EC 3.1.1.13
   cholesterol-ester-7,10,13,16,19-docosa + H2O → cholesterol + DPA  (compartment l)
   Genes: LIPA or CEL Closed in the default model.

26. HMR_3590, EC 3.1.1.13
   cholesterol-ester-7,10,13,16-docosa + H2O → adrenic acid + cholesterol  (compartment l)
   Genes: LIPA or CEL Closed in the default model.

27. HMR_3546, EC 3.1.1.13
   cholesterol-ester-7-hexa + H2O → 7-palmitoleic acid + cholesterol  (compartment l)
   Genes: LIPA or CEL

28. HMR_3556, EC 3.1.1.13
   cholesterol-ester-7-octade + H2O → (7Z)-octadecenoic acid + cholesterol  (compartment l)
   Genes: LIPA or CEL Closed in the default model.

29. HMR_3542, EC 3.1.1.13
   cholesterol-ester-7-tetrade + H2O → (7Z)-tetradecenoic acid + cholesterol  (compartment l)
   Genes: LIPA or CEL Closed in the default model.

30. HMR_3576, EC 3.1.1.13
   cholesterol-ester-8,11,14,17-eico + H2O → cholesterol + omega-3-arachidonic acid  (compartment l)
   Genes: LIPA or CEL Closed in the default model.

31. HMR_3563, EC 3.1.1.13
   cholesterol-ester-8,11-eico + H2O → 8,11-eicosadienoic acid + cholesterol  (compartment l)
   Genes: LIPA or CEL Closed in the default model.

32. HMR_3579, EC 3.1.1.13
   cholesterol-ester-9,12,15,18,21-tetra + H2O → (9Z,12Z,15Z,18Z,21Z)-TPA + cholesterol  (compartment l)
   Genes: LIPA or CEL Closed in the default model.

33. HMR_3591, EC 3.1.1.13
   cholesterol-ester-9,12,15,18-tetraco + H2O → (9Z,12Z,15Z,18Z)-TTA + cholesterol  (compartment l)
   Genes: LIPA or CEL Closed in the default model.

34. HMR_3562, EC 3.1.1.13
   cholesterol-ester-9-eicose + H2O → 9-eicosenoic acid + cholesterol  (compartment l)
   Genes: LIPA or CEL Closed in the default model.

35. HMR_3550, EC 3.1.1.13
   cholesterol-ester-9-heptade + H2O → 9-heptadecylenic acid + cholesterol  (compartment l)
   Genes: LIPA or CEL Closed in the default model.

36. HMR_3555, EC 3.1.1.13
   cholesterol-ester-9-octa + H2O → cholesterol + elaidate  (compartment l)
   Genes: LIPA or CEL Closed in the default model.

37. HMR_3541, EC 3.1.1.13
   cholesterol-ester-9-tetrade + H2O → (9E)-tetradecenoic acid + cholesterol  (compartment l)
   Genes: LIPA or CEL Closed in the default model.

38. HMR_3589, EC 3.1.1.13
   cholesterol-ester-arach + H2O → arachidonate + cholesterol  (compartment l)
   Genes: LIPA or CEL

39. HMR_3554, EC 3.1.1.13
   cholesterol-ester-cis-vac + H2O → cholesterol + cis-vaccenic acid  (compartment l)
   Genes: LIPA or CEL Closed in the default model.

40. HMR_3588, EC 3.1.1.13
   cholesterol-ester-dihomo-gamma + H2O → cholesterol + dihomo-gamma-linolenate  (compartment l)
   Genes: LIPA or CEL

41. HMR_3566, EC 3.1.1.13
   cholesterol-ester-docosa + H2O → behenic acid + cholesterol  (compartment l)
   Genes: LIPA or CEL Closed in the default model.

42. HMR_3559, EC 3.1.1.13
   cholesterol-ester-eico + H2O → cholesterol + eicosanoate  (compartment l)
   Genes: LIPA or CEL Closed in the default model.

43. HMR_3587, EC 3.1.1.13
   cholesterol-ester-gamma-lin + H2O → cholesterol + gamma-linolenate  (compartment l)
   Genes: LIPA or CEL Closed in the default model.

44. HMR_3565, EC 3.1.1.13
   cholesterol-ester-heneico + H2O → cholesterol + henicosanoic acid  (compartment l)
   Genes: LIPA or CEL Closed in the default model.

45. HMR_3548, EC 3.1.1.13
   cholesterol-ester-hepta + H2O → cholesterol + margaric acid  (compartment l)
   Genes: LIPA or CEL Closed in the default model.

46. HMR_3572, EC 3.1.1.13
   cholesterol-ester-hexacosa + H2O → cerotic acid + cholesterol  (compartment l)
   Genes: LIPA or CEL Closed in the default model.

47. HMR_3573, EC 3.1.1.13
   cholesterol-ester-hexecose + H2O → cholesterol + ximenic acid  (compartment l)
   Genes: LIPA or CEL Closed in the default model.

48. HMR_3538, EC 3.1.1.13
   cholesterol-ester-laur + H2O → cholesterol + lauric acid  (compartment l)
   Genes: LIPA or CEL Closed in the default model.

49. HMR_3586, EC 3.1.1.13
   cholesterol-ester-lin + H2O → cholesterol + linoleate  (compartment l)
   Genes: LIPA or CEL

50. HMR_3574, EC 3.1.1.13
   cholesterol-ester-linolen + H2O → cholesterol + linolenate  (compartment l)
   Genes: LIPA or CEL

51. HMR_3540, EC 3.1.1.13
   cholesterol-ester-myrist + H2O → cholesterol + myristic acid  (compartment l)
   Genes: LIPA or CEL

52. HMR_3622
   cholesterol-ester pool ⇌ 0.0001 cholesterol-ester-10,13,16,19-docosa + 0.0001 cholesterol-ester-10,13,16-docosa + 0.0001 cholesterol-ester-10-hepta + 0.0001 cholesterol-ester-11,14,17-eico + 0.0001 cholesterol-ester-11,14-eicosa + 0.0001 cholesterol-ester-11-docose + 0.0001 cholesterol-ester-11-eico + 0.0001 cholesterol-ester-12,15,18,21-tetracosa + 0.0001 cholesterol-ester-13,16,19-doco + 0.0001 cholesterol-ester-13,16-docosa + 0.0001 cholesterol-ester-13-docose + 0.0001 cholesterol-ester-13-eicose + 0.0001 cholesterol-ester-13-octade + 0.0001 cholesterol-ester-15-tetra + 0.0041 cholesterol-ester-4,7,10,13,16,19-doco + 0.0001 cholesterol-ester-4,7,10,13,16-docosa + 0.0071 cholesterol-ester-5,8,11,14,17-eico + 0.0001 cholesterol-ester-5,8,11-eico + 0.0001 cholesterol-ester-5-tetra + 0.0001 cholesterol-ester-6,9,12,15,18,21-tetra + 0.0001 cholesterol-ester-6,9,12,15,18-tetraco + 0.0001 cholesterol-ester-6,9,12,15-octa + 0.0001 cholesterol-ester-6,9-octa + 0.0001 cholesterol-ester-7,10,13,16,19-docosa + 0.0001 cholesterol-ester-7,10,13,16-docosa + 0.0406 cholesterol-ester-7-hexa + 0.0001 cholesterol-ester-7-octade + 0.0001 cholesterol-ester-7-tetrade + 0.0001 cholesterol-ester-8,11,14,17-eico + 0.0001 cholesterol-ester-8,11-eico + 0.0001 cholesterol-ester-9,12,15,18,21-tetra + 0.0001 cholesterol-ester-9,12,15,18-tetraco + 0.0001 cholesterol-ester-9-eicose + 0.0001 cholesterol-ester-9-heptade + 0.0001 cholesterol-ester-9-octa + 0.0001 cholesterol-ester-9-tetrade + 0.0518 cholesterol-ester-arach + 0.0001 cholesterol-ester-cis-vac + 0.005 cholesterol-ester-dihomo-gamma + 0.0001 cholesterol-ester-docosa + 0.0001 cholesterol-ester-eico + 0.0001 cholesterol-ester-gamma-lin + 0.0001 cholesterol-ester-heneico + 0.0001 cholesterol-ester-hepta + 0.0001 cholesterol-ester-hexacosa + 0.0001 cholesterol-ester-hexecose + 0.0001 cholesterol-ester-laur + 0.5254 cholesterol-ester-lin + 0.0061 cholesterol-ester-linolen + 0.0081 cholesterol-ester-myrist + 0.0001 cholesterol-ester-nanode + 0.1958 cholesterol-ester-ol + 0.138 cholesterol-ester-palm + 0.0001 cholesterol-ester-palmn + 0.0001 cholesterol-ester-penta + 0.0132 cholesterol-ester-stea + 0.0001 cholesterol-ester-tetraco + 0.0001 cholesterol-ester-trico + 0.0001 cholesterol-ester-tridec  (endoplasmic reticulum)

53. HMR_3730, EC 3.1.1.13
   cholesterol-ester-10,13,16,19-docosa + H2O → 10,13,16,19-docosatetraenoic acid + cholesterol  (endoplasmic reticulum)
   Genes: LIPA or CEL Closed in the default model.

54. Acyl Coenzyme A:Cholesterol O-Acyltransferase, EC 2.3.1.26
   cholesterol + lauroyl-CoA → cholesterol-ester-laur + CoA  (endoplasmic reticulum)
   Genes: SOAT1 or SOAT2

55. Steryl-Ester Acylhydrolase, EC 3.1.1.13
   cholesterol-ester-laur + H2O → cholesterol + lauric acid  (endoplasmic reticulum)
   Genes: LIPA or CEL

56. Acyl Coenzyme A:Cholesterol O-Acyltransferase, EC 2.3.1.26
   cholesterol + tridecanoyl-CoA → cholesterol-ester-tridec + CoA  (endoplasmic reticulum)
   Genes: SOAT1 or SOAT2

57. Steryl-Ester Acylhydrolase, EC 3.1.1.13
   cholesterol-ester-tridec + H2O → cholesterol + tridecylic acid  (endoplasmic reticulum)
   Genes: LIPA or CEL

58. Acyl Coenzyme A:Cholesterol O-Acyltransferase, EC 2.3.1.26
   cholesterol + myristoyl-CoA → cholesterol-ester-myrist + CoA  (endoplasmic reticulum)
   Genes: SOAT1 or SOAT2

59. Steryl-Ester Acylhydrolase, EC 3.1.1.13
   cholesterol-ester-myrist + H2O → cholesterol + myristic acid  (endoplasmic reticulum)
   Genes: LIPA or CEL

60. Acyl Coenzyme A:Cholesterol O-Acyltransferase, EC 2.3.1.26
   (9E)-tetradecenoyl-CoA + cholesterol → cholesterol-ester-9-tetrade + CoA  (endoplasmic reticulum)
   Genes: SOAT1 or SOAT2

61. Steryl-Ester Acylhydrolase, EC 3.1.1.13
   cholesterol-ester-9-tetrade + H2O → (9E)-tetradecenoic acid + cholesterol  (endoplasmic reticulum)
   Genes: LIPA or CEL

62. Acyl Coenzyme A:Cholesterol O-Acyltransferase, EC 2.3.1.26
   (7Z)-tetradecenoyl-CoA + cholesterol → cholesterol-ester-7-tetrade + CoA  (endoplasmic reticulum)
   Genes: SOAT1 or SOAT2

63. Steryl-Ester Acylhydrolase, EC 3.1.1.13
   cholesterol-ester-7-tetrade + H2O → (7Z)-tetradecenoic acid + cholesterol  (endoplasmic reticulum)
   Genes: LIPA or CEL

64. Acyl Coenzyme A:Cholesterol O-Acyltransferase, EC 2.3.1.26
   5-tetradecenoyl-CoA + cholesterol → cholesterol-ester-5-tetra + CoA  (endoplasmic reticulum)
   Genes: SOAT1 or SOAT2

65. Steryl-Ester Acylhydrolase, EC 3.1.1.13
   cholesterol-ester-5-tetra + H2O → cholesterol + physeteric acid  (endoplasmic reticulum)
   Genes: LIPA or CEL

66. Acyl Coenzyme A:Cholesterol O-Acyltransferase, EC 2.3.1.26
   cholesterol + pentadecanoyl-CoA → cholesterol-ester-penta + CoA  (endoplasmic reticulum)
   Genes: SOAT1 or SOAT2

67. Steryl-Ester Acylhydrolase, EC 3.1.1.13
   cholesterol-ester-penta + H2O → cholesterol + pentadecylic acid  (endoplasmic reticulum)
   Genes: LIPA or CEL

68. HMR_3632, EC 2.3.1.26
   cholesterol + palmitoyl-CoA → cholesterol-ester-palm + CoA  (endoplasmic reticulum)
   Genes: SOAT1 or SOAT2

69. HMR_3691, EC 3.1.1.13
   cholesterol-ester-palm + H2O → cholesterol + palmitate  (endoplasmic reticulum)
   Genes: LIPA or CEL

70. Acyl Coenzyme A:Cholesterol O-Acyltransferase, EC 2.3.1.26
   7-hexadecenoyl-CoA + cholesterol → cholesterol-ester-7-hexa + CoA  (endoplasmic reticulum)
   Genes: SOAT1 or SOAT2

71. Steryl-Ester Acylhydrolase, EC 3.1.1.13
   cholesterol-ester-7-hexa + H2O → 7-palmitoleic acid + cholesterol  (endoplasmic reticulum)
   Genes: LIPA or CEL

72. HMR_3634, EC 2.3.1.26
   cholesterol + palmitoleoyl-CoA → cholesterol-ester-palmn + CoA  (endoplasmic reticulum)
   Genes: SOAT1 or SOAT2

73. HMR_3693, EC 3.1.1.13
   cholesterol-ester-palmn + H2O → cholesterol + palmitolate  (endoplasmic reticulum)
   Genes: LIPA or CEL

74. Acyl Coenzyme A:Cholesterol O-Acyltransferase, EC 2.3.1.26
   cholesterol + heptadecanoyl-CoA → cholesterol-ester-hepta + CoA  (endoplasmic reticulum)
   Genes: SOAT1 or SOAT2

75. Steryl-Ester Acylhydrolase, EC 3.1.1.13
   cholesterol-ester-hepta + H2O → cholesterol + margaric acid  (endoplasmic reticulum)
   Genes: LIPA or CEL

76. Acyl Coenzyme A:Cholesterol O-Acyltransferase, EC 2.3.1.26
   (10Z)-heptadecenoyl-CoA + cholesterol → cholesterol-ester-10-hepta + CoA  (endoplasmic reticulum)
   Genes: SOAT1 or SOAT2

77. Steryl-Ester Acylhydrolase, EC 3.1.1.13
   cholesterol-ester-10-hepta + H2O → (10Z)-heptadecenoic acid + cholesterol  (endoplasmic reticulum)
   Genes: LIPA or CEL

78. Acyl Coenzyme A:Cholesterol O-Acyltransferase, EC 2.3.1.26
   9-heptadecenoyl-CoA + cholesterol → cholesterol-ester-9-heptade + CoA  (endoplasmic reticulum)
   Genes: SOAT1 or SOAT2

79. Steryl-Ester Acylhydrolase, EC 3.1.1.13
   cholesterol-ester-9-heptade + H2O → 9-heptadecylenic acid + cholesterol  (endoplasmic reticulum)
   Genes: LIPA or CEL

80. HMR_3638, EC 2.3.1.26
   cholesterol + stearoyl-CoA → cholesterol-ester-stea + CoA  (endoplasmic reticulum)
   Genes: SOAT1 or SOAT2

81. HMR_3697, EC 3.1.1.13
   cholesterol-ester-stea + H2O → cholesterol + stearate  (endoplasmic reticulum)
   Genes: LIPA or CEL

82. Acyl Coenzyme A:Cholesterol O-Acyltransferase, EC 2.3.1.26
   (13Z)-octadecenoyl-CoA + cholesterol → cholesterol-ester-13-octade + CoA  (endoplasmic reticulum)
   Genes: SOAT1 or SOAT2

83. Steryl-Ester Acylhydrolase, EC 3.1.1.13
   cholesterol-ester-13-octade + H2O → (13Z)-octadecenoic acid + cholesterol  (endoplasmic reticulum)
   Genes: LIPA or CEL

84. Acyl Coenzyme A:Cholesterol O-Acyltransferase, EC 2.3.1.26
   cholesterol + cis-vaccenoyl-CoA → cholesterol-ester-cis-vac + CoA  (endoplasmic reticulum)
   Genes: SOAT1 or SOAT2

85. Steryl-Ester Acylhydrolase, EC 3.1.1.13
   cholesterol-ester-cis-vac + H2O → cholesterol + cis-vaccenic acid  (endoplasmic reticulum)
   Genes: LIPA or CEL

86. HMR_3641, EC 2.3.1.26
   cholesterol + oleoyl-CoA → cholesterol-ester-ol + CoA  (endoplasmic reticulum)
   Genes: SOAT1 or SOAT2

87. HMR_3700, EC 3.1.1.13
   cholesterol-ester-ol + H2O → cholesterol + oleate  (endoplasmic reticulum)
   Genes: LIPA or CEL

88. Acyl Coenzyme A:Cholesterol O-Acyltransferase, EC 2.3.1.26
   (9E)-octadecenoyl-CoA + cholesterol → cholesterol-ester-9-octa + CoA  (endoplasmic reticulum)
   Genes: SOAT1 or SOAT2

89. Steryl-Ester Acylhydrolase, EC 3.1.1.13
   cholesterol-ester-9-octa + H2O → cholesterol + elaidate  (endoplasmic reticulum)
   Genes: LIPA or CEL

90. HMR_3643, EC 2.3.1.26
   (7Z)-octadecenoyl-CoA + cholesterol → cholesterol-ester-7-octade + CoA  (endoplasmic reticulum)
   Genes: SOAT1 or SOAT2

91. HMR_3702, EC 3.1.1.13
   cholesterol-ester-7-octade + H2O → (7Z)-octadecenoic acid + cholesterol  (endoplasmic reticulum)
   Genes: LIPA or CEL Closed in the default model.

92. Acyl Coenzyme A:Cholesterol O-Acyltransferase, EC 2.3.1.26
   (6Z,9Z)-octadecadienoyl-CoA + cholesterol → cholesterol-ester-6,9-octa + CoA  (endoplasmic reticulum)
   Genes: SOAT1 or SOAT2

93. Steryl-Ester Acylhydrolase, EC 3.1.1.13
   cholesterol-ester-6,9-octa + H2O → (6Z,9Z)-octadecadienoic acid + cholesterol  (endoplasmic reticulum)
   Genes: LIPA or CEL

94. Acyl Coenzyme A:Cholesterol O-Acyltransferase, EC 2.3.1.26
   cholesterol + nonadecanoyl-CoA → cholesterol-ester-nanode + CoA  (endoplasmic reticulum)
   Genes: SOAT1 or SOAT2

95. Steryl-Ester Acylhydrolase, EC 3.1.1.13
   cholesterol-ester-nanode + H2O → cholesterol + nonadecylic acid  (endoplasmic reticulum)
   Genes: LIPA or CEL

96. Acyl Coenzyme A:Cholesterol O-Acyltransferase, EC 2.3.1.26
   cholesterol + eicosanoyl-CoA → cholesterol-ester-eico + CoA  (endoplasmic reticulum)
   Genes: SOAT1 or SOAT2

97. Steryl-Ester Acylhydrolase, EC 3.1.1.13
   cholesterol-ester-eico + H2O → cholesterol + eicosanoate  (endoplasmic reticulum)
   Genes: LIPA or CEL

98. Acyl Coenzyme A:Cholesterol O-Acyltransferase, EC 2.3.1.26
   (13Z)-eicosenoyl-CoA + cholesterol → cholesterol-ester-13-eicose + CoA  (endoplasmic reticulum)
   Genes: SOAT1 or SOAT2

99. Steryl-Ester Acylhydrolase, EC 3.1.1.13
   cholesterol-ester-13-eicose + H2O → (13Z)-eicosenoic acid + cholesterol  (endoplasmic reticulum)
   Genes: LIPA or CEL

100. Acyl Coenzyme A:Cholesterol O-Acyltransferase, EC 2.3.1.26
   (11Z)-eicosenoyl-CoA + cholesterol → cholesterol-ester-11-eico + CoA  (endoplasmic reticulum)
   Genes: SOAT1 or SOAT2

101. Steryl-Ester Acylhydrolase, EC 3.1.1.13
   cholesterol-ester-11-eico + H2O → cholesterol + cis-gondoic acid  (endoplasmic reticulum)
   Genes: LIPA or CEL

102. Acyl Coenzyme A:Cholesterol O-Acyltransferase, EC 2.3.1.26
   9-eicosenoyl-CoA + cholesterol → cholesterol-ester-9-eicose + CoA  (endoplasmic reticulum)
   Genes: SOAT1 or SOAT2

103. Steryl-Ester Acylhydrolase, EC 3.1.1.13
   cholesterol-ester-9-eicose + H2O → 9-eicosenoic acid + cholesterol  (endoplasmic reticulum)
   Genes: LIPA or CEL

104. Acyl Coenzyme A:Cholesterol O-Acyltransferase, EC 2.3.1.26
   (8Z,11Z)-eicosadienoyl-CoA + cholesterol → cholesterol-ester-8,11-eico + CoA  (endoplasmic reticulum)
   Genes: SOAT1 or SOAT2

105. Steryl-Ester Acylhydrolase, EC 3.1.1.13
   cholesterol-ester-8,11-eico + H2O → 8,11-eicosadienoic acid + cholesterol  (endoplasmic reticulum)
   Genes: LIPA or CEL

106. Acyl Coenzyme A:Cholesterol O-Acyltransferase, EC 2.3.1.26
   (5Z,8Z,11Z)-eicosatrienoyl-CoA + cholesterol → cholesterol-ester-5,8,11-eico + CoA  (endoplasmic reticulum)
   Genes: SOAT1 or SOAT2

107. Steryl-Ester Acylhydrolase, EC 3.1.1.13
   cholesterol-ester-5,8,11-eico + H2O → cholesterol + mead acid  (endoplasmic reticulum)
   Genes: LIPA or CEL

108. Acyl Coenzyme A:Cholesterol O-Acyltransferase, EC 2.3.1.26
   cholesterol + heneicosanoyl-CoA → cholesterol-ester-heneico + CoA  (endoplasmic reticulum)
   Genes: SOAT1 or SOAT2

109. Steryl-Ester Acylhydrolase, EC 3.1.1.13
   cholesterol-ester-heneico + H2O → cholesterol + henicosanoic acid  (endoplasmic reticulum)
   Genes: LIPA or CEL

110. Acyl Coenzyme A:Cholesterol O-Acyltransferase, EC 2.3.1.26
   cholesterol + docosanoyl-CoA → cholesterol-ester-docosa + CoA  (endoplasmic reticulum)
   Genes: SOAT1 or SOAT2

111. Steryl-Ester Acylhydrolase, EC 3.1.1.13
   cholesterol-ester-docosa + H2O → behenic acid + cholesterol  (endoplasmic reticulum)
   Genes: LIPA or CEL

112. Acyl Coenzyme A:Cholesterol O-Acyltransferase, EC 2.3.1.26
   (13Z)-docosenoyl-CoA + cholesterol → cholesterol-ester-13-docose + CoA  (endoplasmic reticulum)
   Genes: SOAT1 or SOAT2

113. Steryl-Ester Acylhydrolase, EC 3.1.1.13
   cholesterol-ester-13-docose + H2O → cholesterol + cis-erucic acid  (endoplasmic reticulum)
   Genes: LIPA or CEL

114. Acyl Coenzyme A:Cholesterol O-Acyltransferase, EC 2.3.1.26
   (11Z)-docosenoyl-CoA + cholesterol → cholesterol-ester-11-docose + CoA  (endoplasmic reticulum)
   Genes: SOAT1 or SOAT2

115. Steryl-Ester Acylhydrolase, EC 3.1.1.13
   cholesterol-ester-11-docose + H2O → cholesterol + cis-cetoleic acid  (endoplasmic reticulum)
   Genes: LIPA or CEL

116. Acyl Coenzyme A:Cholesterol O-Acyltransferase, EC 2.3.1.26
   cholesterol + tricosanoyl-CoA → cholesterol-ester-trico + CoA  (endoplasmic reticulum)
   Genes: SOAT1 or SOAT2

117. Steryl-Ester Acylhydrolase, EC 3.1.1.13
   cholesterol-ester-trico + H2O → cholesterol + tricosanoic acid  (endoplasmic reticulum)
   Genes: LIPA or CEL

118. Acyl Coenzyme A:Cholesterol O-Acyltransferase, EC 2.3.1.26
   cholesterol + tetracosanoyl-CoA → cholesterol-ester-tetraco + CoA  (endoplasmic reticulum)
   Genes: SOAT1 or SOAT2

119. Steryl-Ester Acylhydrolase, EC 3.1.1.13
   cholesterol-ester-tetraco + H2O → cholesterol + lignocerate  (endoplasmic reticulum)
   Genes: LIPA or CEL

120. Acyl Coenzyme A:Cholesterol O-Acyltransferase, EC 2.3.1.26
   (15Z)-tetracosenoyl-CoA + cholesterol → cholesterol-ester-15-tetra + CoA  (endoplasmic reticulum)
   Genes: SOAT1 or SOAT2

121. Steryl-Ester Acylhydrolase, EC 3.1.1.13
   cholesterol-ester-15-tetra + H2O → cholesterol + nervonic acid  (endoplasmic reticulum)
   Genes: LIPA or CEL

122. Acyl Coenzyme A:Cholesterol O-Acyltransferase, EC 2.3.1.26
   cholesterol + hexacosanoyl-CoA → cholesterol-ester-hexacosa + CoA  (endoplasmic reticulum)
   Genes: SOAT1 or SOAT2

123. Steryl-Ester Acylhydrolase, EC 3.1.1.13
   cholesterol-ester-hexacosa + H2O → cerotic acid + cholesterol  (endoplasmic reticulum)
   Genes: LIPA or CEL

124. Acyl Coenzyme A:Cholesterol O-Acyltransferase, EC 2.3.1.26
   cholesterol + hexacosenoyl-CoA → cholesterol-ester-hexecose + CoA  (endoplasmic reticulum)
   Genes: SOAT1 or SOAT2

125. Steryl-Ester Acylhydrolase, EC 3.1.1.13
   cholesterol-ester-hexecose + H2O → cholesterol + ximenic acid  (endoplasmic reticulum)
   Genes: LIPA or CEL

126. HMR_3661, EC 2.3.1.26
   cholesterol + linolenoyl-CoA → cholesterol-ester-linolen + CoA  (endoplasmic reticulum)
   Genes: SOAT1 or SOAT2

127. HMR_3720, EC 3.1.1.13
   cholesterol-ester-linolen + H2O → cholesterol + linolenate  (endoplasmic reticulum)
   Genes: LIPA or CEL

128. Acyl Coenzyme A:Cholesterol O-Acyltransferase, EC 2.3.1.26
   (6Z,9Z,12Z,15Z)-octadecatetraenoyl-CoA + cholesterol → cholesterol-ester-6,9,12,15-octa + CoA  (endoplasmic reticulum)
   Genes: SOAT1 or SOAT2

129. Steryl-Ester Acylhydrolase, EC 3.1.1.13
   cholesterol-ester-6,9,12,15-octa + H2O → cholesterol + stearidonic acid  (endoplasmic reticulum)
   Genes: LIPA or CEL

130. Acyl Coenzyme A:Cholesterol O-Acyltransferase, EC 2.3.1.26
   (8Z,11Z,14Z,17Z)-eicosatetraenoyl-CoA + cholesterol → cholesterol-ester-8,11,14,17-eico + CoA  (endoplasmic reticulum)
   Genes: SOAT1 or SOAT2

131. Steryl-Ester Acylhydrolase, EC 3.1.1.13
   cholesterol-ester-8,11,14,17-eico + H2O → cholesterol + omega-3-arachidonic acid  (endoplasmic reticulum)
   Genes: LIPA or CEL

132. Acyl Coenzyme A:Cholesterol O-Acyltransferase, EC 2.3.1.26
   (5Z,8Z,11Z,14Z,17Z)-eicosapentaenoyl-CoA + cholesterol → cholesterol-ester-5,8,11,14,17-eico + CoA  (endoplasmic reticulum)
   Genes: SOAT1 or SOAT2

133. Steryl-Ester Acylhydrolase, EC 3.1.1.13
   cholesterol-ester-5,8,11,14,17-eico + H2O → cholesterol + EPA  (endoplasmic reticulum)
   Genes: LIPA or CEL

134. Acyl Coenzyme A:Cholesterol O-Acyltransferase, EC 2.3.1.26
   (7Z,10Z,13Z,16Z,19Z)-docosapentaenoyl-CoA + cholesterol → cholesterol-ester-7,10,13,16,19-docosa + CoA  (endoplasmic reticulum)
   Genes: SOAT1 or SOAT2

135. Steryl-Ester Acylhydrolase, EC 3.1.1.13
   cholesterol-ester-7,10,13,16,19-docosa + H2O → cholesterol + DPA  (endoplasmic reticulum)
   Genes: LIPA or CEL

136. Acyl Coenzyme A:Cholesterol O-Acyltransferase, EC 2.3.1.26
   (9Z,12Z,15Z,18Z,21Z)-tetracosapentaenoyl-CoA + cholesterol → cholesterol-ester-9,12,15,18,21-tetra + CoA  (endoplasmic reticulum)
   Genes: SOAT1 or SOAT2

137. Steryl-Ester Acylhydrolase, EC 3.1.1.13
   cholesterol-ester-9,12,15,18,21-tetra + H2O → (9Z,12Z,15Z,18Z,21Z)-TPA + cholesterol  (endoplasmic reticulum)
   Genes: LIPA or CEL

138. Acyl Coenzyme A:Cholesterol O-Acyltransferase, EC 2.3.1.26
   (6Z,9Z,12Z,15Z,18Z,21Z)-tetracosahexaenoyl-CoA + cholesterol → cholesterol-ester-6,9,12,15,18,21-tetra + CoA  (endoplasmic reticulum)
   Genes: SOAT1 or SOAT2

139. Steryl-Ester Acylhydrolase, EC 3.1.1.13
   cholesterol-ester-6,9,12,15,18,21-tetra + H2O → (6Z,9Z,12Z,15Z,18Z,21Z)-THA + cholesterol  (endoplasmic reticulum)
   Genes: LIPA or CEL

140. Acyl Coenzyme A:Cholesterol O-Acyltransferase, EC 2.3.1.26
   (4Z,7Z,10Z,13Z,16Z,19Z)-docosahexaenoyl-CoA + cholesterol → cholesterol-ester-4,7,10,13,16,19-doco + CoA  (endoplasmic reticulum)
   Genes: SOAT1 or SOAT2

141. Steryl-Ester Acylhydrolase, EC 3.1.1.13
   cholesterol-ester-4,7,10,13,16,19-doco + H2O → cholesterol + DHA  (endoplasmic reticulum)
   Genes: LIPA or CEL

142. Acyl Coenzyme A:Cholesterol O-Acyltransferase, EC 2.3.1.26
   (11Z,14Z,17Z)-eicosatrienoyl-CoA + cholesterol → cholesterol-ester-11,14,17-eico + CoA  (endoplasmic reticulum)
   Genes: SOAT1 or SOAT2

143. Steryl-Ester Acylhydrolase, EC 3.1.1.13
   cholesterol-ester-11,14,17-eico + H2O → (11Z,14Z,17Z)-eicosatrienoic acid + cholesterol  (endoplasmic reticulum)
   Genes: LIPA or CEL

144. Acyl Coenzyme A:Cholesterol O-Acyltransferase, EC 2.3.1.26
   13,16,19-docosatrienoyl-CoA + cholesterol → cholesterol-ester-13,16,19-doco + CoA  (endoplasmic reticulum)
   Genes: SOAT1 or SOAT2

145. Steryl-Ester Acylhydrolase, EC 3.1.1.13
   cholesterol-ester-13,16,19-doco + H2O → 13,16,19-docosatrienoic acid + cholesterol  (endoplasmic reticulum)
   Genes: LIPA or CEL

146. HMR_3671, EC 2.3.1.26
   10,13,16,19-docosatetraenoyl-CoA + cholesterol → cholesterol-ester-10,13,16,19-docosa + CoA  (endoplasmic reticulum)
   Genes: SOAT1 or SOAT2

147. HMR_3672, EC 2.3.1.26
   12,15,18,21-tetracosatetraenoyl-CoA + cholesterol → cholesterol-ester-12,15,18,21-tetracosa + CoA  (endoplasmic reticulum)
   Genes: SOAT1 or SOAT2

148. HMR_3731, EC 3.1.1.13
   cholesterol-ester-12,15,18,21-tetracosa + H2O → 12,15,18,21-tetracosatetraenoic acid + cholesterol  (endoplasmic reticulum)
   Genes: LIPA or CEL Closed in the default model.

149. HMR_3673, EC 2.3.1.26
   cholesterol + linoleoyl-CoA → cholesterol-ester-lin + CoA  (endoplasmic reticulum)
   Genes: SOAT1 or SOAT2

150. HMR_3732, EC 3.1.1.13
   cholesterol-ester-lin + H2O → cholesterol + linoleate  (endoplasmic reticulum)
   Genes: LIPA or CEL

151. HMR_3674, EC 2.3.1.26
   cholesterol + gamma-linolenoyl-CoA → cholesterol-ester-gamma-lin + CoA  (endoplasmic reticulum)
   Genes: SOAT1 or SOAT2

152. HMR_3733, EC 3.1.1.13
   cholesterol-ester-gamma-lin + H2O → cholesterol + gamma-linolenate  (endoplasmic reticulum)
   Genes: LIPA or CEL

153. Acyl Coenzyme A:Cholesterol O-Acyltransferase, EC 2.3.1.26
   cholesterol + dihomo-gamma-linolenoyl-CoA → cholesterol-ester-dihomo-gamma + CoA  (endoplasmic reticulum)
   Genes: SOAT1 or SOAT2

154. Steryl-Ester Acylhydrolase, EC 3.1.1.13
   cholesterol-ester-dihomo-gamma + H2O → cholesterol + dihomo-gamma-linolenate  (endoplasmic reticulum)
   Genes: LIPA or CEL

155. HMR_3676, EC 2.3.1.26
   arachidonyl-CoA + cholesterol → cholesterol-ester-arach + CoA  (endoplasmic reticulum)
   Genes: SOAT1 or SOAT2

156. HMR_3735, EC 3.1.1.13
   cholesterol-ester-arach + H2O → arachidonate + cholesterol  (endoplasmic reticulum)
   Genes: LIPA or CEL

157. Acyl Coenzyme A:Cholesterol O-Acyltransferase, EC 2.3.1.26
   (7Z,10Z,13Z,16Z)-docosatetraenoyl-CoA + cholesterol → cholesterol-ester-7,10,13,16-docosa + CoA  (endoplasmic reticulum)
   Genes: SOAT1 or SOAT2

158. Steryl-Ester Acylhydrolase, EC 3.1.1.13
   cholesterol-ester-7,10,13,16-docosa + H2O → adrenic acid + cholesterol  (endoplasmic reticulum)
   Genes: LIPA or CEL

159. Acyl Coenzyme A:Cholesterol O-Acyltransferase, EC 2.3.1.26
   (9Z,12Z,15Z,18Z)-tetracosatetraenoyl-CoA + cholesterol → cholesterol-ester-9,12,15,18-tetraco + CoA  (endoplasmic reticulum)
   Genes: SOAT1 or SOAT2

160. Steryl-Ester Acylhydrolase, EC 3.1.1.13
   cholesterol-ester-9,12,15,18-tetraco + H2O → (9Z,12Z,15Z,18Z)-TTA + cholesterol  (endoplasmic reticulum)
   Genes: LIPA or CEL

161. Acyl Coenzyme A:Cholesterol O-Acyltransferase, EC 2.3.1.26
   (6Z,9Z,12Z,15Z,18Z)-tetracosapentaenoyl-CoA + cholesterol → cholesterol-ester-6,9,12,15,18-tetraco + CoA  (endoplasmic reticulum)
   Genes: SOAT1 or SOAT2

162. Steryl-Ester Acylhydrolase, EC 3.1.1.13
   cholesterol-ester-6,9,12,15,18-tetraco + H2O → (6Z,9Z,12Z,15Z,18Z)-TPA + cholesterol  (endoplasmic reticulum)
   Genes: LIPA or CEL

163. Acyl Coenzyme A:Cholesterol O-Acyltransferase, EC 2.3.1.26
   (4Z,7Z,10Z,13Z,16Z)-docosapentaenoyl-CoA + cholesterol → cholesterol-ester-4,7,10,13,16-docosa + CoA  (endoplasmic reticulum)
   Genes: SOAT1 or SOAT2

164. Steryl-Ester Acylhydrolase, EC 3.1.1.13
   cholesterol-ester-4,7,10,13,16-docosa + H2O → (4Z,7Z,10Z,13Z,16Z)-DPA + cholesterol  (endoplasmic reticulum)
   Genes: LIPA or CEL

165. Acyl Coenzyme A:Cholesterol O-Acyltransferase, EC 2.3.1.26
   (11Z,14Z)-eicosadienoyl-CoA + cholesterol → cholesterol-ester-11,14-eicosa + CoA  (endoplasmic reticulum)
   Genes: SOAT1 or SOAT2

166. Steryl-Ester Acylhydrolase, EC 3.1.1.13
   cholesterol-ester-11,14-eicosa + H2O → (11Z,14Z)-eicosadienoic acid + cholesterol  (endoplasmic reticulum)
   Genes: LIPA or CEL

167. Acyl Coenzyme A:Cholesterol O-Acyltransferase, EC 2.3.1.26
   (13Z,16Z)-docosadienoyl-CoA + cholesterol → cholesterol-ester-13,16-docosa + CoA  (endoplasmic reticulum)
   Genes: SOAT1 or SOAT2

168. Steryl-Ester Acylhydrolase, EC 3.1.1.13
   cholesterol-ester-13,16-docosa + H2O → (13Z,16Z)-docosadienoic acid + cholesterol  (endoplasmic reticulum)
   Genes: LIPA or CEL

169. HMR_3683, EC 2.3.1.26
   10,13,16-docosatrienoyl-CoA + cholesterol → cholesterol-ester-10,13,16-docosa + CoA  (endoplasmic reticulum)
   Genes: SOAT1 or SOAT2

170. HMR_3742, EC 3.1.1.13
   cholesterol-ester-10,13,16-docosa + H2O → 10,13,16-docosatriynoic acid + cholesterol  (endoplasmic reticulum)
   Genes: LIPA or CEL Closed in the default model.

171. HMR_3539, EC 3.1.1.13
   cholesterol-ester-tridec + H2O → cholesterol + tridecylic acid  (compartment l)
   Genes: LIPA or CEL Closed in the default model.

172. HMR_3544, EC 3.1.1.13
   cholesterol-ester-penta + H2O → cholesterol + pentadecylic acid  (compartment l)
   Genes: LIPA or CEL Closed in the default model.

173. HMR_3545, EC 3.1.1.13
   cholesterol-ester-palm + H2O → cholesterol + palmitate  (compartment l)
   Genes: LIPA or CEL

174. HMR_3547, EC 3.1.1.13
   cholesterol-ester-palmn + H2O → cholesterol + palmitolate  (compartment l)
   Genes: LIPA or CEL Closed in the default model.

175. HMR_3551, EC 3.1.1.13
   cholesterol-ester-stea + H2O → cholesterol + stearate  (compartment l)
   Genes: LIPA or CEL

176. HMR_3552, EC 3.1.1.13
   cholesterol-ester-ol + H2O → cholesterol + oleate  (compartment l)
   Genes: LIPA or CEL

177. HMR_3558, EC 3.1.1.13
   cholesterol-ester-nanode + H2O → cholesterol + nonadecylic acid  (compartment l)
   Genes: LIPA or CEL Closed in the default model.

178. HMR_3569, EC 3.1.1.13
   cholesterol-ester-trico + H2O → cholesterol + tricosanoic acid  (compartment l)
   Genes: LIPA or CEL Closed in the default model.

179. HMR_3570, EC 3.1.1.13
   cholesterol-ester-tetraco + H2O → cholesterol + lignocerate  (compartment l)
   Genes: LIPA or CEL Closed in the default model.

Genes: LIPA, CEL, SOAT1, SOAT2